Inorganic Ion Transport and Metabolism in an organism or community that the file does not name
Subsystem of bin20.mdl (vicru93/Community-scale-metabolic-modelling-in-AD), a genome-scale metabolic model of an organism or community that the file does not name. It holds 6 reactions and 12 genes.
The model file names no subsystems; reactions are grouped by the subsystem or pathway that their identifiers have in BiGG, VMH, KEGG or MetaCyc, so a group may be only a fragment of its pathway.

1. zinc transport via ABC system, EC 3.A.1.15.-, 7.2.2.s
   H2O [cytosol] + ATP [cytosol] + Zn2+ [extracellular space] -> ADP [cytosol] + Phosphate [cytosol] + Zn2+ [cytosol] + H+ [cytosol]
   Genes: bin20_SPAdes_re-assembly_contigs.fa_assembly.RAST.CDS.187_mRNA and bin20_SPAdes_re-assembly_contigs.fa_assembly.RAST.CDS.186 and bin20_SPAdes_re-assembly_contigs.fa_assembly.RAST.CDS.187 and bin20_SPAdes_re-assembly_contigs.fa_assembly.RAST.CDS.185 and bin20_SPAdes_re-assembly_contigs.fa_assembly.RAST.CDS.185_mRNA and bin20_SPAdes_re-assembly_contigs.fa_assembly.RAST.CDS.186_mRNA
   Rhea 29796; MetaNetX MNXR105281

2. Copper-transporting ATPase, EC 3.6.3.4, 3.6.3.-
   H2O [cytosol] + ATP [cytosol] + Cu2+ [cytosol] -> ADP [cytosol] + Phosphate [cytosol] + Cu2+ [extracellular space] + H+ [cytosol]
   Genes: bin20_SPAdes_re-assembly_contigs.fa_assembly.RAST.CDS.1952 and bin20_SPAdes_re-assembly_contigs.fa_assembly.RAST.CDS.1397 and bin20_SPAdes_re-assembly_contigs.fa_assembly.RAST.CDS.1396 and bin20_SPAdes_re-assembly_contigs.fa_assembly.RAST.CDS.1393
   MetaNetX MNXR96950

3. Proton sodium antiport
   H+ [cytosol] + Na+ [extracellular space] <-> H+ [extracellular space] + Na+ [cytosol]
   Genes: bin20_SPAdes_re-assembly_contigs.fa_assembly.RAST.CDS.1871_mRNA and bin20_SPAdes_re-assembly_contigs.fa_assembly.RAST.CDS.1871
   MetaNetX MNXR101803

4. Mercury (Hg+2) ABC transporter (periplasm)
   H2O [cytosol] + ATP [cytosol] + Hg2+ [cytosol] -> ADP [cytosol] + Phosphate [cytosol] + H+ [cytosol] + Hg2+ [extracellular space]
   Genes: bin20_SPAdes_re-assembly_contigs.fa_assembly.RAST.CDS.1952 and bin20_SPAdes_re-assembly_contigs.fa_assembly.RAST.CDS.1397 and bin20_SPAdes_re-assembly_contigs.fa_assembly.RAST.CDS.1396 and bin20_SPAdes_re-assembly_contigs.fa_assembly.RAST.CDS.1393
   MetaNetX MNXR100623

5. enterobactin Fe(III) binding (spontaneous)
   Enterobactin + fe3 <-> Fe-enterochlin  (extracellular space)
   MetaNetX MNXR135812

6. Chloride/proton antiport
   H+ [cytosol] + 2 Cl- [extracellular space] -> H+ [extracellular space] + 2 Cl- [cytosol]
   MetaNetX MNXR96796

Genes: bin20_SPAdes_re-assembly_contigs.fa_assembly.RAST.CDS.187_mRNA, bin20_SPAdes_re-assembly_contigs.fa_assembly.RAST.CDS.186, bin20_SPAdes_re-assembly_contigs.fa_assembly.RAST.CDS.187, bin20_SPAdes_re-assembly_contigs.fa_assembly.RAST.CDS.185, bin20_SPAdes_re-assembly_contigs.fa_assembly.RAST.CDS.185_mRNA, bin20_SPAdes_re-assembly_contigs.fa_assembly.RAST.CDS.186_mRNA, bin20_SPAdes_re-assembly_contigs.fa_assembly.RAST.CDS.1952, bin20_SPAdes_re-assembly_contigs.fa_assembly.RAST.CDS.1397, bin20_SPAdes_re-assembly_contigs.fa_assembly.RAST.CDS.1396, bin20_SPAdes_re-assembly_contigs.fa_assembly.RAST.CDS.1393, bin20_SPAdes_re-assembly_contigs.fa_assembly.RAST.CDS.1871_mRNA, bin20_SPAdes_re-assembly_contigs.fa_assembly.RAST.CDS.1871